AGORA2 Blautia gnavus ERR1022310: Reactions with no subsystem
Organism: Blautia gnavus ERR1022310
8 reactions and 9 genes.

1. ATP synthase (four protons for one ATP), EC 3.6.3.14
   ADP [cytosol] + 4 H+ [extracellular space] + phosphate [cytosol] → ATP [cytosol] + H2O [cytosol] + 3 H+ [cytosol]
   Genes: ERR1022310.contigs.RAST.CDS.1546 and unknown gene and ERR1022310.contigs.RAST.CDS.1547 and unknown genes and ERR1022310.contigs.RAST.CDS.1549 and unknown gene and ERR1022310.contigs.RAST.CDS.1550 and ERR1022310.contigs.RAST.CDS.1548

2. cytochrome oxidase bd (ubiquinol-8: 2 protons), EC 1.10.3.14
   2 H+ [cytosol] + 0.5 O2 [cytosol] + Ubiquinol-8 [cytosol] → H2O [cytosol] + 2 H+ [extracellular space] + Ubiquinone-8 [cytosol]
   Genes: unknown genes and ERR1022310.contigs.RAST.CDS.286 and unknown gene

3. NADH dehydrogenase (menaquinone-8 & 0 protons), EC 1.6.5.3
   H+ + Menaquinone 8 + NADH → Menaquinol 8 + NAD+  (cytosol)
   Genes: ERR1022310.contigs.RAST.CDS.1245

4. NADH dehydrogenase (ubiquinone-8 ), EC 1.6.5.3
   H+ + NADH + Ubiquinone-8 → NAD+ + Ubiquinol-8  (cytosol)
   Genes: ERR1022310.contigs.RAST.CDS.1245

5. NADH dehydrogenase (demethylmenaquinone-8 & 0 protons), EC 1.6.5.3
   2-Demethylmenaquinone 8 + H+ + NADH → 2-Demethylmenaquinol 8 + NAD+  (cytosol)
   Genes: ERR1022310.contigs.RAST.CDS.1245

6. nitrite Reductase (NADH), EC 1.7.1.15
   5 H+ + 3 NADH + Nitrite → 2 H2O + 3 NAD+ + Ammonium  (cytosol)
   Genes: ERR1022310.contigs.RAST.CDS.1557 or ERR1022310.contigs.RAST.CDS.1556

7. Nitrite reductase (NADP), EC 1.7.1.4
   5 H+ + 3 NADPH + Nitrite → 2 H2O + 3 NADP+ + Ammonium  (cytosol)
   Genes: ERR1022310.contigs.RAST.CDS.1557 or ERR1022310.contigs.RAST.CDS.1556

8. bio1
   0.0030965 10-Formyltetrahydrofolate + 0.0030965 2-Demethylmenaquinone 8 + 0.0030965 5-Methyltetrahydrofolate + 0.0030965 acyl carrier protein + 0.025011 Peptidoglycan polymer (n subunits) + 0.0030965 Adenosylcobalamin + 0.42793 L-alanine + 0.0030965 S-Adenosyl-L-methionine + 0.2467 L-arginine + 0.20083 L-asparagine + 0.20083 L-aspartate + 40.1102 ATP + 0.0030965 calcium(2+) + 0.0030965 Chloride + 0.010648 cardiolipin (tetraoctadecanoyl, n-C18:0) + 0.010648 cardiolipin (14-methyl-hexadecanoyl, anteiso-C17) + 0.010648 cardiolipin (15-methyl-hexadecanoyl, iso-C17) + 0.0030965 CoA + 0.0030965 Co2+ + 0.084104 CTP + 0.0030965 Cu2+ + 0.076147 L-cysteine + 0.018285 dATP + 0.013759 dCTP + 0.013759 dGTP + DNA replication + 0.018285 dTTP + 0.0030965 FAD + 0.0030965 Fe2+ + 0.0030965 Fe3+ + 0.21909 L-glutamine + 0.21909 L-glutamate + 0.50987 Glycine + 0.001806 glycerol teichoic acid (n=45), linked, unsubstituted + 0.001806 glycerol teichoic acid (n=45), linked, D-ala substituted + 0.001806 glycerol teichoic acid (n=45), linked, glucose substituted + 0.0030965 Reduced glutathione + 0.13541 GTP + 35.5403 H2O + 0.079264 L-histidine + 0.2418 L-isoleucine + 0.0030965 potassium + 0.37539 L-leucine + 0.28544 L-lysine + 0.1278 L-methionine + 0.0030965 magnesium + 0.0030965 Mn2+ + 0.0030965 Menaquinone 8 + 0.0030965 NAD+ + 0.0030965 NADP+ + 0.010648 phosphatidylethanolamine (dioctadecanoyl, n-C18:0) + 0.010648 Phosphatidylethanolamine (14-methyl-hexadecanoyl, anteiso-C17) + 0.010648 Phosphatidylethanolamine (15-methyl-hexadecanoyl, iso-C17) + 0.010648 Phosphatidylglycerol (dioctadecanoyl, n-C18:0) + 0.010648 Phosphatidylglycerol (14-methyl-hexadecanoyl, anteiso-C17) + 0.010648 Phosphatidylglycerol (15-methyl-hexadecanoyl, iso-C17) + 0.15452 L-phenylalanine + 0.0030965 Protoheme + 0.18435 L-proline + Protein biosynthesis + 0.0030965 Putrescine + 0.0030965 Pyridoxal 5-phosphate + 0.0030965 Ubiquinone-8 + 0.0030965 Riboflavin + RNA transcription + 0.17946 L-serine + 0.0030965 Siroheme + 0.0030965 sulfate + 0.0030965 Spermidine + 0.001885 minor teichoic acid (acetylgalactosamine glucose phosphate, n=30) + 0.001806 teichuronic acid (GlcA + GalNac, 45 repeating unit) + 0.0030965 5,6,7,8-Tetrahydrofolate + 0.0030965 Thiamine diphosphate + 0.21107 L-threonine + 0.047202 L-tryptophan + 0.12068 L-tyrosine + 0.025011 Undecaprenyl diphosphate + 0.001806 UDP-D-glucuronate + 0.090832 UTP + 0.35223 L-valine + 0.0030965 Zinc → 0.025011 Peptidoglycan polymer (n-1 subunits) + 40 ADP + 0.0030965 apoprotein + Produced biomass + 0.0030965 Cobinamide + 0.0030965 5,6-Dimethylbenzimidazole + 40 H+ + 39.9969 phosphate + 0.48461 Diphosphate  (cytosol)